One subsystem of biomass (sysbiolux/ISB705MetabolicNetworkModeling), a genome-scale metabolic model of Homo sapiens: 14 reactions and 8 genes.

- Ascorbic acid + 2 Fe3+ => Hydrogen Ion + Dehydroascorbic acid + 2 Fe2+ in the extracellular space. Fe3+ Reduction (Ascorbate), encoded by CYBRD1.
- 2 5-Aminolevulinic acid => Hydrogen Ion + 2 Water + Porphobilinogen in the cytosol. Porphobilinogen Synthase (EC 4.2.1.24), encoded by ALAD or ALAD.
- 2 Hydrogen Ion + Oxygen + Coproporphyrinogen III => 2 Water + 2 Carbon dioxide + Protoporphyrinogen IX in the cytosol. Coproporphyrinogen Oxidase (O2 Required) (EC 1.3.3.3), encoded by CPOX.
- Protoporphyrinogen IX [cytosol] <=> Protoporphyrinogen IX [mitochondrion]. Protoporphyrinogen Ix Mitochondrial Transport, no gene assigned.
- 3 Oxygen + 2 Protoporphyrinogen IX => 6 Water + 2 Protoporphyrin IX in the mitochondrion. "Protoporphyrinogen Oxidase, Mitochondrial" (EC 1.3.3.4), encoded by PPOX.
- Fe2+ + Protoporphyrin IX => 2 Hydrogen Ion + Heme in the mitochondrion. "Ferrochelatase, Mitochondrial" (EC 4.99.1.1), encoded by FECH or FECH.
- 1.5 Oxygen + Protoporphyrinogen IX => 3 Water + Protoporphyrin IX in the cytosol. Protoporphyrinogen Oxidase (Aerobic), no gene assigned.
- Fe2+ + Protoporphyrin IX => 2 Hydrogen Ion + Heme in the cytosol. "Ferrochelatase, Cytosol", no gene assigned.
- 4 Hydrogen Ion + Uroporphyrinogen III => 4 Carbon dioxide + Coproporphyrinogen III in the cytosol. Uroporphyrinogen Decarboxylase (Uroporphyrinogen Iii) (EC 4.1.1.37), encoded by UROD.
- Coproporphyrinogen III => 6 Hydrogen Ion + Coproporphyrin III in the cytosol. RE3052C, no gene assigned.
- Water + 4 Porphobilinogen => 4 Ammonia + Hydroxymethylbilane in the cytosol. Hydroxymethylbilane Synthase (EC 2.5.1.61, 4.3.1.8), encoded by HMBS.
- Hydroxymethylbilane => Water + Uroporphyrinogen III in the cytosol. Uroporphyrinogen-Iii Synthase (EC 4.2.1.75), encoded by UROS.
- Uroporphyrinogen III => 6 Hydrogen Ion + Uroporphyrin I in the cytosol. RE3637C, no gene assigned.
- 5-Aminolevulinic acid [cytosol] <=> 5-Aminolevulinic acid [mitochondrion]. 5-Aminolevulinate Mitochondrial Transport, no gene assigned.

Genes: FECH, CYBRD1, PPOX, CPOX, HMBS, ALAD, UROS, UROD

Subsystem: Heme synthesis